One subsystem of Lactobacillus reuteri strain 117n (Tjmoutinho/Lactobacillus), a genome-scale metabolic model of Limosilactobacillus reuteri: 10 reactions and 14 genes.
The model file names no subsystems; reactions are grouped by the subsystem or pathway that their identifiers have in BiGG, VMH, KEGG or MetaCyc, so a group may be only a fragment of its pathway.

reaction | equation | compartment | EC | gene rule | PMID
ATP:D-ribulose 5-phosphotransferase | ATP + D-Ribulose ⇌ ADP + H+ + D-Ribulose5-phosphate | cytosol | 2.7.1.16, 2.7.1.47 | 1598_._328_._peg_._1451 or 1598_._328_._peg_._460 | -
D-xylose aldose-ketose-isomerase | Xylose ⇌ D-Lyxulose | cytosol | 5.3.1.5 | 1598_._328_._peg_._1505 or 1598_._328_._peg_._1515 | -
ATP:D-xylulose 5-phosphotransferase | ATP + D-Lyxulose ⇌ ADP + H+ + D-Xylulose5-phosphate | cytosol | 2.7.1.17 | 1598_._328_._peg_._1504 | -
L-ribulose-5-phosphate 4-epimerase | L-ribulose-5-phosphate ⇌ D-Xylulose5-phosphate | cytosol | 5.1.3.4 | 1598_._328_._peg_._1450 | -
UTP:alpha-D-glucose-1-phosphate uridylyltransferase | UTP + Glucose-1-phosphate ⇌ PPi + UDP-glucose | cytosol | 2.7.7.9 | 1598_._328_._peg_._2197 | -
L-Arabitol:NADP+ 1-oxidoreductase | NADP + L-Lyxitol ⇌ NADPH + H+ + L-Arabinose | cytosol | 1.1.1.21 | 1598_._328_._peg_._1447 or 1598_._328_._peg_._1665 or 1598_._328_._peg_._478 or 1598_._328_._peg_._846 | -
L-Arabinose aldose-ketose-isomerase | L-Arabinose ⇌ L-Ribulose | cytosol | 5.3.1.4 | 1598_._328_._peg_._1449 | -
ATP:L-ribulose 5-phosphotransferase | ATP + L-Ribulose ⇌ ADP + H+ + L-ribulose-5-phosphate | cytosol | 2.7.1.16 | 1598_._328_._peg_._1451 | -
L-ribulose-5-phosphate 3-epimerase | L-ribulose-5-phosphate ⇌ L-Xylulose 5-phosphate | cytosol | 5.-.-.-, 5.1.3.1, 5.1.3.22 | 1598_._328_._peg_._2092 | -
L-xylulose 1-phosphate glycolaldehyde-lyase (glycerone-phosphate-forming) | L-Xylulose 1-phosphate ⇌ Glycerone-phosphate + Glycolaldehyde | cytosol | 4.1.2.19 | 1598_._328_._peg_._832 | -

Genes: 1598_._328_._peg_._1504, 1598_._328_._peg_._1450, 1598_._328_._peg_._1451, 1598_._328_._peg_._460, 1598_._328_._peg_._1449, 1598_._328_._peg_._1505, 1598_._328_._peg_._1515, 1598_._328_._peg_._2197, 1598_._328_._peg_._2092, 1598_._328_._peg_._1447, 1598_._328_._peg_._1665, 1598_._328_._peg_._478, 1598_._328_._peg_._846, 1598_._328_._peg_._832

Subsystem: Pentose and glucuronate interconversions